# Galactose Degradation/Leloir Pathway (SMP0426566)

Organism: Acinetobacter baumannii AB307-0294
Category: Metabolite Pathway / Metabolic
Propagated by homology from SMP0000903

## Description
The degradation of galactose, also known as Leloir pathway, requires 3 main enzymes once Beta-D-galactose has been converted to galactose through an Aldose-1-epimerase. These are: galactokinase , galactose-1-phosphate uridylyltransferase and UDP-glucose 4-epimerase. Beta-D-galactose can be uptaken from the environment through a galactose proton symporter. It can also be produced by lactose degradation involving a lactose permease to uptake lactose from the environment and a beta-galactosidase to turn lactose into Beta-D-galactose. Galactose is degraded through the following process: Beta-D-galactose is introduced into the cytoplasm through a galactose proton symporter, or it can be synthesized from an alpha lactose that is introduced into the cytoplasm through a lactose permease. Alpha lactose interacts with water through a beta-galactosidase resulting in a beta-D-glucose and beta-D-galactose. Beta-D-galactose is isomerized into D-galactose. D-Galactose undergoes phosphorylation through a galactokinase, hence producing galactose 1 phosphate. On the other side of the pathway, a gluose-1-phosphate (product of the interaction of alpha-D-glucose 6-phosphate with a phosphoglucomutase resulting in a alpha-D-glucose-1-phosphate, an isomer of Glucose 1-phosphate, or an isomer of Beta-D-glucose 1-phosphate) interacts with UTP and a hydrogen ion in order to produce a uridine diphosphate glucose. This is followed by the interaction of galactose-1-phosphate with an established amount of uridine diphosphate glucose through a galactose-1-phosphate uridylyltransferase, which in turn output a glucose-1-phosphate and a uridine diphosphate galactose. The glucose -1-phosphate is transformed into a uridine diphosphate glucose through UTP--glucose-1-phosphate uridylyltransferase. The product, uridine diphosphate glucose, can undergo a reversible reaction in which it can be turned into uridine diphosphategalactose through an UDP-glucose 4-epimerase, and so the cycle can keep going as long as more lactose or galactose is imported into the cell.